Path2Models BMID000000141389: Tropane, piperidine and pyridine alkaloid biosynthesis
Organism: Desulfurispirillum indicum (strain ATCC BAA-1389 / S5)
3 reactions and 3 genes.
The model assigns no subsystems; reactions are grouped by the KEGG pathway of their KEGG reaction, so a group may be only a fragment of its pathway. Arrows are two-way because the pipeline did not curate directions.

1. L-Phenylalanine:2-oxoglutarate aminotransferase (MNXR32168_i), EC 2.6.1.1, 2.6.1.24, 2.6.1.42, 2.6.1.5, 2.6.1.57, 2.6.1.58, 2.6.1.60, 2.6.1.7, 2.6.1.9
   2-oxoglutarate + L-phenylalanine <=> keto-phenylpyruvate + L-glutamate  (intracellular)
   Genes: Selin_0722 or Selin_1653 or Selin_0632

2. L-phenylalanine:pyruvate aminotransferase (MNXR8072_i), EC 2.6.1.58
   pyruvate + L-phenylalanine <=> keto-phenylpyruvate + L-alanine zwitterion  (intracellular)
   Genes: Selin_0632 or Selin_0722 or Selin_1653

3. (S)-2-Amino-6-oxohexanoate hydro-lyase (spontaneous) (MNXR317_i), EC 1.4.1.18
   H(+) + H2O + L-1-piperideine-6-carboxylate <=> allysine zwitterion  (intracellular)

Genes: Selin_0722, Selin_1653, Selin_0632